Pathway: RNA degradation - Glaesserella parasuis KL0318
KEGG pathway hpak03018
Organism: Glaesserella parasuis KL0318 (Prokaryotes > Bacteria > other Gammaproteobacteria > Glaesserella)
The steps and any description are KEGG's general ones. This genome's genes are matched to them by orthology.
Class: Genetic Information Processing > Folding, sorting and degradation

[Genes]
* JT17_03855: RNA pyrophosphohydrolase [K08311; EC 3.6.1.-]
* JT17_09085: ribonuclease E [K08300; EC 3.1.26.12]
* JT17_01710: RNA helicase [K03732; EC 5.6.2.7]
* eno (JT17_03965): enolase [K01689; EC 4.2.1.11]
* JT17_01245: polynucleotide phosphorylase/polyadenylase [K00962; EC 2.7.7.8]
* JT17_07035: exoribonuclease R [K12573; EC 3.1.13.1]
* JT17_01255: DEAD/DEAH box helicase [K05592; EC 5.6.2.7]
* JT17_03570: ATP-dependent DNA helicase RecQ [K03654; EC 5.6.2.4]
* rho (JT17_10925): transcription termination factor Rho [K03628]
* JT17_04215: 6-phosphofructokinase [K00850; EC 2.7.1.11]
* dnaK (JT17_05420): molecular chaperone DnaK [K04043]
* groEL (JT17_04895): molecular chaperone GroEL [K04077; EC 5.6.1.7]
* JT17_09155: RNA-binding protein Hfq [K03666]
* JT17_02425: poly(A) polymerase [K00970; EC 2.7.7.19]
